1403336.3 (emmamglass/Bacterial_Pathogens_GENRE_Database): Porphyrin and chlorophyll metabolism
Organism: Porphyromonas gingivalis AJW4
41 reactions and 39 genes.
The model file names no subsystems; reactions are grouped by the subsystem or pathway that their identifiers have in BiGG, VMH, KEGG or MetaCyc, so a group may be only a fragment of its pathway.
The model names genes by KEGG entries, such as buy:D8S85_13420. These are probably homologs, not this organism's own genes.

1. Coproporphyrinogen-Iii:S-Adenosyl-L-Methionine Oxidoreductase(Decarboxylating), EC 1.3.98.3, 1.3.99.22
   2 S-Adenosyl-L-methionine + CoproporphyrinogenIII <-> 2 CO2 + 2 L-Methionine + ProtoporphyrinogenIX + 2 5'-Deoxyadenosine  (cytosol)
   Genes: buy:D8S85_13420 or pet:PEIBARAKI_5567

2. Protoporphyrinogen Oxidase (Ppox), EC 1.3.3.4
   3 O2 + 2 ProtoporphyrinogenIX <-> 6 H2O + 2 Protoporphyrin  (cytosol)
   Genes: pgt:PGTDC60_1265

3. Magnesium-protoporphyrin IX chelatase, EC 6.6.1.1
   Mg + Protoporphyrin + H2O + ATP <-> Mg-protoporphyrin IX + ADP + Phosphate + 3 H+  (cytosol)
   Genes: mka:MK0192 or paut:Pdca_14000 or naj:B1756_11035 or hlm:DV707_02860

4. FCLT, EC 4.99.1.1
   Protoporphyrin + Fe2+ <-> Heme + 2 H+  (cytosol)
   Genes: pgi:PG_0127

5. Ferroxidase, Iron Ii:Oxygen Oxidoreductase, EC 1.16.3.1
   4 Fe2+ + O2 + 4 H+ <-> 4 fe3 + 2 H2O  (cytosol)
   Genes: mik:FOE78_15645

6. rxn11665
   Mg-Protoporphyrin IX 13-monomethyl ester + H2O + A <-> 13(1)-Hydroxy-Mg-protoporphyrin IX 13-monomethyl ester + AH2  (cytosol)
   Genes: nko:Niako_4338 or mrub:DEO27_005940 or dgg:DGI_2950

7. rxn11666
   13(1)-Hydroxy-Mg-protoporphyrin IX 13-monomethyl ester + A <-> 13(1)-Oxo-Mg-protoporphyrin IX 13-monomethyl ester + AH2  (cytosol)
   Genes: nko:Niako_4338 or mrub:DEO27_005940 or dgg:DGI_2950

8. rxn11667
   13(1)-Oxo-Mg-protoporphyrin IX 13-monomethyl ester + A <-> Divinylprotochlorophyllide + AH2  (cytosol)
   Genes: nko:Niako_4338 or mrub:DEO27_005940 or dgg:DGI_2950

9. rxn11593
   CoproporphyrinogenIII + 3 A <-> Coproporphyrin III + 3 AH2  (cytosol)
   Genes: pgt:PGTDC60_1265

10. ATP:cobinamide Cobeta-adenosyltransferase, EC 2.5.1.17
   Cobinamide + ATP <-> Adenosyl cobinamide + Triphosphate  (cytosol)
   Genes: pgt:PGTDC60_1053 or pgt:PGTDC60_1091

11. ATP:cob(I)yrinic acid-a,c-diamide Cobeta-adenosyltransferase, EC 2.5.1.17
   Cob(I)yrinate diamide + ATP <-> Adenosyl cobyrinate diamide + Triphosphate  (cytosol)
   Genes: pgt:PGTDC60_1053 or pgt:PGTDC60_1091

12. Atp:Cob(I)Alamin Co-Beta-Adenosyltransferase, EC 2.5.1.17
   Cbl + ATP <-> Calomide + Triphosphate  (cytosol)
   Genes: pgt:PGTDC60_1053 or pgt:PGTDC60_1091

13. Cobs, EC 2.7.8.26
   alpha-Ribazole + Adenosylcobinamide-GDP <-> H+ + GMP + Calomide  (cytosol)
   Genes: pgn:PGN_0737

14. adenosylcobyric acid synthase (glutamine-hydrolysing), EC 6.3.5.10
   4 H2O + 4 ATP + 4 L-Glutamine + Adenosyl cobyrinate diamide <-> Adenosylcobyric acid + 4 ADP + 4 Phosphate + 4 L-Glutamate + 4 H+  (cytosol)
   Genes: pgn:PGN_1260

15. Glutamate--Trna Ligase, EC 6.1.1.17, 6.1.1.24
   tRNA-Glu + ATP + L-Glutamate <-> L-Glutamyl-tRNA-Glu + PPi + AMP + H+  (cytosol)
   Genes: pgt:PGTDC60_0732

16. Cobyrinate:L-Glutamine Amido-Ligase (Adp-Forming), EC 6.3.5.11
   Cobyrinate + 2 H2O + 2 ATP + 2 L-Glutamine <-> 2 ADP + 2 Phosphate + 2 L-Glutamate + 2 H+ + Cob(II)yrinate diamide  (cytosol)
   Genes: pgt:PGTDC60_1052

17. rxn06887, EC 6.3.5.9
   Hydrogenobyrinate + 2 H2O + 2 ATP + 2 L-Glutamine <-> 2 ADP + 2 Phosphate + 2 L-Glutamate + 2 H+ + Hydrogenobyrinate diamide  (cytosol)
   Genes: pgt:PGTDC60_1052

18. Hydrogenobyrinic-Acid-A,C-Diamide:Cobalt Cobalt-Ligase (Adp-Forming), EC 6.6.1.2
   Co2+ + Hydrogenobyrinate diamide + H2O + ATP <-> Cob(II)yrinate diamide + ADP + Phosphate + 5 H+  (cytosol)
   Genes: pgi:PG_1553

19. adenosylcobinamide amidohydrolase, EC 3.5.1.90
   1-Aminopropan-2-ol + Adenosylcobyric acid <-> H2O + Adenosyl cobinamide  (cytosol)
   Genes: pcag:NCTC12856_00133

20. rxn04413, EC 2.7.1.156
   GTP + Adenosyl cobinamide <-> Adenosyl cobinamide phosphate + GDP + H+  (cytosol)
   Genes: pgi:PG_0701

21. Adenosyl cobinamide phosphate guanyltransferase, EC 2.7.7.62
   GTP + Adenosyl cobinamide phosphate <-> Adenosylcobinamide-GDP + PPi  (cytosol)
   Genes: pgi:PG_0701

22. Adenosyl cobinamide kinase, EC 2.7.1.156
   Adenosyl cobinamide + ATP <-> Adenosyl cobinamide phosphate + ADP + H+  (cytosol)
   Genes: pgi:PG_0701

23. Adenosylcobinamide-Phosphate Synthase, EC 6.3.1.10
   (R)-1-Aminopropan-2-yl phosphate + ATP + Adenosylcobyric acid <-> ADP + Phosphate + H+ + Adenosyl cobinamide phosphate  (cytosol)
   Genes: pgi:PG_1159

24. adenosylcobyric acid:(R)-1-aminopropan-2-ol ligase (ADP-forming), EC 6.3.1.10
   ATP + 1-Aminopropan-2-ol + Adenosylcobyric acid <-> ADP + Phosphate + H+ + Adenosyl cobinamide  (cytosol)
   Genes: pgi:PG_1159

25. Hydroxymethylbilane hydro-lyase(cyclizing), EC 4.2.1.75
   Hydroxymethylbilane <-> H2O + UroporphyrinogenIII  (cytosol)
   Genes: pgi:PG_0202 or ial:IALB_0540

26. Uroporphyrinogen Methyltransferase, EC 2.1.1.107
   UroporphyrinogenIII + 2 S-Adenosyl-L-methionine <-> 2 S-Adenosyl-homocysteine + H+ + Precorrin 2  (cytosol)
   Genes: cfi:Celf_1266

27. S-Adenosyl-L-Methionine:Cobalt-Precorrin-5B (C1)-Methyltransferase, EC 2.1.1.195
   Cobalt-precorrin 5B + S-Adenosyl-L-methionine <-> S-Adenosyl-homocysteine + Cobalt-precorrin 6 + H+  (cytosol)
   Genes: fpa:FPR_29210 or pth:PTH_0951 or fpra:CG447_11805 or pgi:PG_0210

28. S-adenosyl-L-methionine:precorrin-4 C11 methyltransferase, EC 2.1.1.133
   Precorrin 4 + S-Adenosyl-L-methionine <-> Precorrin 5 + S-Adenosyl-homocysteine + H+  (cytosol)
   Genes: mana:MAMMFC1_04004

29. Precorrin-4 C11-Methyltransferase, EC 2.1.1.133
   Cobalt-precorrin 4 + S-Adenosyl-L-methionine <-> Cobalt-precorrin 5 + S-Adenosyl-homocysteine  (cytosol)
   Genes: mana:MAMMFC1_04004

30. S-Adenosyl-L-methionine:precorrin-3B C17-methyltransferase, EC 2.1.1.131
   Precorrin 3B + S-Adenosyl-L-methionine <-> Precorrin 4 + S-Adenosyl-homocysteine + 2 H+  (cytosol)
   Genes: erz:ER308_09770

31. precorrin-3B C17-methyltransferase, EC 2.1.1.131
   Cobalt-precorrin 3 + S-Adenosyl-L-methionine <-> Cobalt-precorrin 4 + S-Adenosyl-homocysteine + H+  (cytosol)
   Genes: erz:ER308_09770

32. S-Adenosyl-L-Methionine:1-Precorrin-6Y C5,15-Methyltransferase (C-12-Decarboxylating), EC 2.1.1.132
   Precorrin 6B + 2 S-Adenosyl-L-methionine <-> Precorrin 8 + CO2 + 2 S-Adenosyl-homocysteine + 2 H+  (cytosol)
   Genes: pgt:PGTDC60_0487

33. S-Adenosyl-L-methionine:precorrin-4 C20-methyltransferase, EC 2.1.1.130
   S-Adenosyl-L-methionine + Precorrin 2 <-> Precorrin 3A + S-Adenosyl-homocysteine + H+  (cytosol)
   Genes: pgt:PGTDC60_1596

34. S-adenosyl-L-methionine:cobalt-factor-II C20-methyltransferase, EC 2.1.1.151
   S-Adenosyl-L-methionine + Cobalt-precorrin 2 <-> Cobalt-factor III + S-Adenosyl-homocysteine + H+  (cytosol)
   Genes: pgt:PGTDC60_1596

35. Cobalt-Precorrin5A Hydrolase, EC 3.7.1.12
   H2O + Cobalt-precorrin 5 <-> H+ + Acetaldehyde + Cobalt-precorrin 5B  (cytosol)
   Genes: erz:ER308_09770

36. S-Adenosyl-L-methionine:uroporphyrin-III C-methyltransferase, EC 1.3.1.76
   Precorrin 2 + NAD <-> Sirohydrochlorin + NADH + 2 H+  (cytosol)
   Genes: cfi:Celf_1266

37. Sirohydrochlorin Ferrochelatase, EC 4.99.1.4
   Sirohydrochlorin + Fe2+ <-> Siroheme + 2 H+  (cytosol)
   Genes: cfi:Celf_1266

38. Anaerobic Cobalt Chelatase, EC 4.99.1.3
   Co2+ + Sirohydrochlorin <-> Cobalt-precorrin 2 + 2 H+  (cytosol)
   Genes: pgi:PG_0669

39. CobT, EC 2.4.2.21
   Nicotinate ribonucleotide + Dimethylbenzimidazole <-> H+ + Niacin + alpha-Ribazole 5'-phosphate  (cytosol)
   Genes: pgi:PG_0702

40. alpha-ribazole 5-phosphate phosphatase, EC 3.1.3.73
   alpha-Ribazole 5'-phosphate + H2O -> alpha-Ribazole + Phosphate  (cytosol)
   Genes: pgt:PGTDC60_0303 or pgn:PGN_0738

41. L-threonine-O-3-phosphate carboxy-lyase, EC 4.1.1.81
   L-Threonine phosphate + H+ -> CO2 + (R)-1-Aminopropan-2-yl phosphate  (cytosol)
   Genes: pgt:PGTDC60_1055 or pgi:PG_0012

Genes: buy:D8S85_13420, pet:PEIBARAKI_5567, fpa:FPR_29210, pth:PTH_0951, fpra:CG447_11805, pgi:PG_0210, mik:FOE78_15645, nko:Niako_4338, mrub:DEO27_005940, dgg:DGI_2950, mka:MK0192, paut:Pdca_14000, naj:B1756_11035, hlm:DV707_02860, cfi:Celf_1266, mana:MAMMFC1_04004, pgi:PG_0127, pgt:PGTDC60_0303, pgn:PGN_0738, pgt:PGTDC60_0732, pgt:PGTDC60_1053, pgt:PGTDC60_1091, pgi:PG_0202, ial:IALB_0540, pgi:PG_1553, pgt:PGTDC60_1265, pgi:PG_0669, pgi:PG_0702, erz:ER308_09770, pgt:PGTDC60_0487, pgi:PG_0701, pcag:NCTC12856_00133, pgt:PGTDC60_1052, pgn:PGN_1260, pgi:PG_1159, pgt:PGTDC60_1596, pgn:PGN_0737, pgt:PGTDC60_1055, pgi:PG_0012